Pathway: Biosynthesis of various plant secondary metabolites - Salmonella enterica subsp. enterica serovar Bareilly
KEGG pathway seeb00999
Organism: Salmonella enterica subsp. enterica serovar Bareilly (Prokaryotes > Bacteria > Enterobacteria > Salmonella)
Projected from a reference pathway through KEGG orthologs, so not all of it need apply to this organism.
Class: Metabolism > Biosynthesis of other secondary metabolites

Reactions:
L-Methionine => S-Adenosyl-L-methionine. Orthophosphate + Diphosphate + S-Adenosyl-L-methionine <=> ATP + L-Methionine + H2O (R00177, EC 2.5.1.6). Catalysed by S-adenosylmethionine synthetase: SEEB0189_004435.
cis-beta-D-Glucosyl-2-hydroxycinnamate => cis-2-Hydroxycinnamate. cis-beta-D-Glucosyl-2-hydroxycinnamate + H2O <=> cis-2-Hydroxycinnamate + D-Glucose (R04998, EC 3.2.1.21). Catalysed by beta-glucosidase: SEEB0189_008680.
3-Dehydroshikimate => 3,5-Dehydroshikimate. 3-Dehydroshikimate + NADP+ <=> 3,5-Dehydroshikimate + NADPH + H+ (R12885, EC 1.1.1.25). Catalysed by shikimate dehydrogenase: SEEB0189_000585, SEEB0189_002845.
